L-glutamine biosynthesis I in an organism or community that the file does not name
Subsystem of Oscillatoria-nigro-viridis (paromita98/RECONSTRUCTION-OF-GENOME-SCALE-METABOLIC-MODEL), a genome-scale metabolic model of an organism or community that the file does not name. It holds 3 reactions and 1 gene.

- NH3 + ATP + L-Glutamate -> Phosphate + H+ + ADP + L-Glutamine in the cytosol. L-Glutamate:ammonia ligase (ADP-forming) (EC 6.3.1.2), encoded by NC_019729_1_6347854_6346442.
- NH3 + ATP + Undecaprenyl-diphospho-N-acetylmuramoyl-(N-acetylglucosamine)-L-alanyl-D-glutamyl-L-lysyl-D-alanyl-D-alanine -> Phosphate + H+ + ADP + Undecaprenyl-diphospho-N-acetylmuramoyl-(N-acetylglucosamine)-L-alanyl-D-glutaminyl-L-lysyl-D-alanyl-D-alanine in the cytosol. glutamine synthetase, putative (EC 6.3.1.2), encoded by NC_019729_1_6347854_6346442.
- NH3 + ATP + Undecaprenyl-diphospho-N-acetylmuramoyl--N-acetylglucosamine-L-ala-D-glu-meso-2-6-diaminopimeloyl-D-ala-D-ala -> Phosphate + H+ + ADP + Undecaprenyl-diphospho-N-acetylmuramoyl-(N-acetylglucosamine)-L-alanyl-D-glutaminyl-meso-2,6-diaminopimeloyl-D-alanyl-D-alanine in the cytosol. glutamine synthetase, putative (EC 6.3.1.2), encoded by NC_019729_1_6347854_6346442.